Sulfur metabolism in Acinetobacter baumannii ANC 4097
Subsystem of AGORA2 Acinetobacter baumannii ANC 4097, a genome-scale metabolic model of Acinetobacter baumannii ANC 4097, version 2.01. It holds 8 reactions and 11 genes.

1. Adenosine phosphosulfate reductase (Menaquinol), EC 1.8.4.8
   Menaquinol 8 + Phosphoadenosine phosphosulfate => 2 H+ + Menaquinone 8 + adenosine 3,5-bismonophosphate(4-) + Sulfite  (cytosol)
   Genes: 1217638.3.3191_12.peg

2. AMP,sulfite:(FAD) oxidoreductase, EC 1.8.99.2
   AMP + FAD + 2 H+ + Sulfite <=> 5-adenylyl sulfate(2-) + FADH2  (cytosol)
   Genes: F912_RS14980 and F912_RS14975

3. sulfite reductase (NADPH2), EC 1.8.1.2
   5 H+ + 3 NADPH + Sulfite => 3 H2O + Hydrogen sulfide + 3 NADP+  (cytosol)
   Genes: 1217638.3.3263_14.peg

4. Sulfate adenyltransferase, EC 2.7.7.4
   ATP + GTP + H2O + sulfate => 5-adenylyl sulfate(2-) + GDP + phosphate + Diphosphate  (cytosol)
   Genes: F912_RS10680 and F912_RS10675

5. Taurine dioxygenase, EC 1.14.11.17
   2-Oxoglutarate + O2 + Taurine => Aminoacetaldehyde + CO2 + H+ + Sulfite + Succinate  (cytosol)
   Genes: F912_RS13675

6. FMN-dependent monooxygenase taurine
   Reduced FMN + O2 + Taurine => Aminoacetaldehyde + FMN + H2O + H+ + Sulfite  (cytosol)
   Genes: F912_RS06035

7. AMP,sulfite:thioredoxin-disulfide oxidoreductase(adenosine-5-phosphosulfate-forming), EC 1.8.4.10
   H2O + Phosphoadenosine phosphosulfate + Reduced thioredoxin => AMP + 2 H+ + phosphate + Sulfite + Oxidized thioredoxin  (cytosol)
   Genes: F912_RS21435 and F912_RS21435

8. Thioredoxin reductase (EC 1.8.1.9)
   H+ + NADPH + Oxidized thioredoxin <=> NADP+ + Reduced thioredoxin  (cytosol)
   Genes: F912_RS09940 or F912_RS06890